BiGGr 562_60434: Cofactor and Prosthetic Group Metabolism
Organism: Escherichia coli (genome 562.60434)
5 reactions and 7 genes.
The model file names no subsystems; reactions are grouped by the subsystem or pathway that their identifiers have in BiGG, VMH, KEGG or MetaCyc, so a group may be only a fragment of its pathway.

1. riboflavin synthase
   5-amino-6-(D-ribitylamino)uracil + (2S)-2-hydroxy-3-oxobutyl phosphate(2-) => 6,7-dimethyl-8-(1-D-ribityl)lumazine + 2 H2O + phosphate  (cytosol)
   Genes: OFBADNDM_04401

2. pyridoxal kinase
   ATP(4-) + pyridoxal => ADP(3-) + hydron + pyridoxal 5'-phosphate(2-)  (cytosol)
   Genes: OFBADNDM_01681 or OFBADNDM_00402

3. superoxide dismutase
   2 hydron + 2 superoxide => hydrogen peroxide + dioxygen  (cytosol)
   Genes: OFBADNDM_03321 or OFBADNDM_00383

4. hydroxyethylthiazole kinase
   5-(2-hydroxyethyl)-4-methylthiazole + ATP(4-) => 4-methyl-5-(2-phosphonatooxyethyl)thiazole(2-) + ADP(3-) + hydron  (cytosol)
   Genes: OFBADNDM_01387

5. phosphopantothenate-cysteine ligase
   (R)-4'-phosphonatopantothenate(3-) + CTP(4-) + L-cysteine zwitterion => N-[(R)-4-phosphonatopantothenoyl]-L-cysteinate(3-) + cytidine 5'-monophosphate(2-) + hydron + diphosphate(3-)  (cytosol)
   Genes: OFBADNDM_03006